One subsystem of 2702.424 (emmamglass/bacterialvaginosis_interactions), a genome-scale metabolic model of Gardnerella vaginalis: 5 reactions and 5 genes.
The model file names no subsystems; reactions are grouped by the subsystem or pathway that their identifiers have in BiGG, VMH, KEGG or MetaCyc, so a group may be only a fragment of its pathway.
The model names genes by KEGG entries, such as gva:HMPREF0424_0114. These are probably homologs, not this organism's own genes.

- D-fructose-1-phosphate ⇌ D-Glyceraldehyde + Glycerone-phosphate in the cytosol. D-Fructose 1-phosphate D-glyceraldehyde-3-phosphate-lyase (EC 4.1.2.13), encoded by gva:HMPREF0424_0114.
- D-Mannitol + Protein N-pros-phosphohistidine ⇌ 1-O-phosphonato-D-mannitol + Protein histidine in the cytosol. Protein-N(pai)-phosphohistidine:sugar N(pai)-phosphotransferase (EC 2.7.1.69), encoded by dat:HRM2_08670.
- ATP + D-Fructose ⇌ ADP + H+ + 6-O-phosphonato-beta-D-fructofuranose in the cytosol. ATP:D-fructose 6-phosphotransferase (EC 2.7.1.1, 2.7.1.4), encoded by gva:HMPREF0424_0462.
- D-Mannose1-phosphate + GTP → GDP-mannose + PPi in the cytosol. Mannose-1-Phosphate Guanylyltransferase (EC 2.7.7.13), encoded by ful:C4N20_04100.
- D-Mannose1-phosphate ⇌ D-mannose-6-phosphate in the cytosol. D-Mannose 6-phosphate 1,6-phosphomutase (EC 5.4.2.8), encoded by fsl:EJO69_03760.

Genes: gva:HMPREF0424_0114, dat:HRM2_08670, gva:HMPREF0424_0462, ful:C4N20_04100, fsl:EJO69_03760

Subsystem: Fructose and mannose metabolism